Anaplasma marginale str. St. Maries (ModelSEED/ProjectNotebooks): Lipopolysaccharide biosynthesis
Organism: Anaplasma marginale str. St. Maries
18 reactions and 2 genes.
The model file names no subsystems; reactions are grouped by the subsystem or pathway that their identifiers have in BiGG, VMH, KEGG or MetaCyc, so a group may be only a fragment of its pathway.

1. sedoheptulose 7-phosphate isomerase, EC 5.3.1.28
   Sedoheptulose7-phosphate <-> D-Glycero-D-manno-heptose7-phosphate  (cytosol)
   Genes: INITIAL

2. D-glycero-D-manno-heptose 7-phosphate kinase, EC 2.7.1.167
   D-Glycero-D-manno-heptose7-phosphate + ATP <-> D-Glycero-D-manno-heptose1-7-bisphosphate + ADP  (cytosol)
   Genes: INITIAL

3. D-glycero-D-manno-heptose 1,7-bisphosphate phosphatase, EC 3.1.3.82
   D-Glycero-D-manno-heptose1-7-bisphosphate + H2O -> Phosphate + D-Glycero-D-manno-heptose1-phosphate + H+  (cytosol)
   Genes: INITIAL

4. D-glycero-D-manno-hepose 1-phosphate adenyltransferase, EC 2.7.7.70
   D-Glycero-D-manno-heptose1-phosphate + ATP <-> PPi + ADP-D-glycero-D-manno-heptose  (cytosol)
   Genes: INITIAL

5. ADP-D-glycero-D-manno-heptose 6-epimerase, EC 5.1.3.20
   ADP-D-glycero-D-manno-heptose <-> ADP-L-glycero-D-manno-heptose  (cytosol)
   Genes: INITIAL

6. 2-Dehydro-3-deoxy-D-octonate-8-phosphate, EC 2.5.1.55, 4.1.2.16
   Phosphoenolpyruvate + D-Arabinose5-phosphate + H2O -> Phosphate + 3-Deoxy-D-manno-octulosonate8-phosphate + H+  (cytosol)
   Genes: GAP

7. 3-Deoxy-D-manno-octulosonate-8-phosphate 8-phosphohydrolase, EC 3.1.3.45
   3-Deoxy-D-manno-octulosonate8-phosphate + H2O -> Phosphate + H+ + KDO  (cytosol)
   Genes: GAP

8. CTP:3-deoxy-D-manno-octulosonate cytidylyltransferase, EC 2.7.7.38
   CTP + KDO -> CMP-KDO + PPi  (cytosol)
   Genes: INITIAL

9. 3-deoxy-D-manno-octulosonic acid transferase, EC 2.4.99.12
   Lipid IV(A) + CMP-KDO <-> KDO-lipid IV(A) + CMP  (cytosol)
   Genes: INITIAL

10. 3-deoxy-D-manno-octulosonic acid transferase, EC 2.4.99.13
   KDO-lipid IV(A) + CMP-KDO <-> CMP + kdo2-lipid iva  (cytosol)
   Genes: INITIAL

11. Endotoxin Synthesis (lauroyl transferase), EC 2.3.1.-, 2.3.1.241
   kdo2-lipid iva + Dodecanoyl-ACP -> Lauroyl-KDO2-lipid IV(A) + ACP  (cytosol)
   Genes: INITIAL

12. Endotoxin Synthesis (myristoyl transferase), EC 2.3.1.-
   Lauroyl-KDO2-lipid IV(A) + Myristoyl-ACP -> ACP + kdo2-lipid a  (cytosol)
   Genes: INITIAL

13. (R)-3-Hydroxytetradecanoly-[acyl-carrier-protein]:UDP-N-acetyl-, EC 2.3.1.129
   UDP-N-acetylglucosamine + HMA -> ACP + UDP-3-O-(beta-hydroxymyristoyl)-N-acetylglucosamine  (cytosol)
   Genes: INITIAL

14. UDP-3-O-acetylglucosamine deacetylase, EC 3.5.1.108
   UDP-3-O-(beta-hydroxymyristoyl)-N-acetylglucosamine + H2O <-> UDP-3-O-(beta-hydroxymyristoyl)-D-glucosamine + Acetate  (cytosol)
   Genes: INITIAL

15. UDP-3-O-(3-hydroxymyristoyl)glucosamine acyltransferase, EC 2.3.1.191
   UDP-3-O-(beta-hydroxymyristoyl)-D-glucosamine + HMA -> ACP + H+ + UDP-2,3-bis(3-hydroxytetradecanoyl)glucosamine  (cytosol)
   Genes: INITIAL

16. UDP-2,3-bis(3-hydroxytetradecanoyl)glucosamine diphosphatase, EC 3.6.1.54
   UDP-2,3-bis(3-hydroxytetradecanoyl)glucosamine + H2O -> Lipid X + UMP  (cytosol)
   Genes: INITIAL

17. UDP-2,3-bis(3-hydroxytetradecanoyl)-beta-D-glucosamine:2,3-bis-(3-, EC 2.4.1.182
   Lipid X + UDP-2,3-bis(3-hydroxytetradecanoyl)glucosamine <-> Lipid A disaccharide + UDP  (cytosol)
   Genes: INITIAL

18. ATP:2,3,2',3'-tetrakis(3-hydroxytetradecanoyl)-D-glucosaminyl-beta-, EC 2.7.1.130
   Lipid A disaccharide + ATP <-> Lipid IV(A) + ADP  (cytosol)
   Genes: INITIAL

Genes: INITIAL, GAP